AGORA2 Helicobacter pylori PeCan4: Unassigned
Organism: Helicobacter pylori PeCan4
4 reactions and 3 genes.
Reactions are grouped by the subsystem they have in other AGORA2 strains.

1. Propanoate:CoA ligase (AMP-forming) irreversible (r0318i)
   ATP + H+ + Propionate → Propinol adenylate + Diphosphate  (cytoplasm)
   Genes: HPPC_RS01975 or WP_001175383.1

2. Propinol Adenylate:Coa Ligase (AMP-Forming) Ec:6.2.1.17 Ec:6.2.1.1 (r0220)
   Propinol adenylate + CoA ⇌ AMP + H+ + Propanoyl-CoA  (cytoplasm)
   Genes: HPPC_RS01975 or WP_001175383.1

3. Isocitrate:NADP+ Oxidoreductase (Decarboxylating) Ec:1.1.1.42 (r0422)
   Isocitrate + NADP+ ⇌ oxalatosuccinate(3-) + H+ + NADPH  (cytoplasm)
   Genes: HPPC_RS00145

4. Oxalosuccinate:NADP+ Oxidoreductase (Decarboxylating) Ec:1.1.1.42 (r0082)
   oxalatosuccinate(3-) + H+ → 2-Oxoglutarate + CO2  (cytoplasm)
   Genes: HPPC_RS00145